One subsystem of 82135.84 (emmamglass/bacterialvaginosis_interactions), a genome-scale metabolic model of Fannyhessea vaginae: 60 reactions and 57 genes.
The model file names no subsystems; reactions are grouped by the subsystem or pathway that their identifiers have in BiGG, VMH, KEGG or MetaCyc, so a group may be only a fragment of its pathway.
The model names genes by KEGG entries, such as ols:Olsu_0736. These are probably homologs, not this organism's own genes.

reaction | equation | compartment | EC | gene rule | PMID
Gtp Diphosphokinase | GTP + ATP ⇌ AMP + Guanosine 5'-triphosphate,3'-diphosphate + 2 H+ | cytosol | 2.7.6.5 | ols:Olsu_0736 | -
Guanosine-5'-Triphosphate,3'-Diphosphate Pyrophosphatase | H2O + Guanosine 5'-triphosphate,3'-diphosphate → Phosphate + H+ + Guanosine 3',5'-bis(diphosphate) | cytosol | 3.6.1.11, 3.6.1.40 | pcat:Pcatena_01580 | -
Guanosine-3',5'-bis(diphosphate) 3'-pyrophosphohydrolase | Guanosine 3',5'-bis(diphosphate) + H2O → GDP + PPi | cytosol | 3.1.7.2 | ols:Olsu_0736 | -
1-(5'-Phosphoribosyl)-5-Amino-4-Imidazolecarboxamide:Pyrophosphate Phosphoribosyltransferase | 5-Amino-4-imidazolecarboxyamide + PRPP → AICAR + PPi + H+ | cytosol | 2.4.2.7 | syf:Synpcc7942_2454 or ols:Olsu_0942 or fpei:C4N17_01020 | -
6-N-(1,2-Dicarboxyethyl)Amp Amp-Lyase | SAICAR ⇌ Fumarate + AICAR | cytosol | 4.3.2.2 | pcat:Pcatena_15630 | -
6-N-(1,2-dicarboxyethyl)AMP AMP-lyase | Adenylosuccinate ⇌ AMP + Fumarate | cytosol | 4.3.2.2 | pcat:Pcatena_15630 | -
10-Formyltetrahydrofolate:5'-phosphoribosyl-5-amino-4- | 10-Formyltetrahydrofolate + AICAR ⇌ FAICAR + Tetrahydrofolate | cytosol | 2.1.2.3 | apv:Apar_1330 | -
Phosphoribosylglycinamide Formyltransferase | 10-Formyltetrahydrofolate + GAR ⇌ H+ + Tetrahydrofolate + N-Formyl-GAR | cytosol | 2.1.2.2 | acg:AWM71_00905 | -
Phosphoribosylformylglycinamidine Synthase | H2O + ATP + L-Glutamine + N-Formyl-GAR → ADP + Phosphate + L-Glutamate + H+ + 5'-Phosphoribosylformylglycinamidine | cytosol | 6.3.5.3 | taci:TDSAC_1210 or tnr:Thena_1233 | -
Phosphoribosylformylglycinamidine Cyclo-Ligase | ATP + 5'-Phosphoribosylformylglycinamidine ⇌ AIR + ADP + Phosphate + H+ | cytosol | 6.3.3.1 | asan:AWM72_03915 or ruk:A4V00_16220 | -
5-Amino-1-(5-Phospho-D-Ribosyl)Imidazole:Carbon-Dioxide Ligase (Adp-Forming) | H2CO3 + ATP + AIR → 5-phosphoribosyl-5-carboxyaminoimidazole + ADP + Phosphate + 2 H+ | cytosol | 6.3.4.18 | acg:AWM71_00940 | -
IMP 1,2-hydrolase (decyclizing) | FAICAR → H2O + IMP | cytosol | 2.1.2.3, 3.5.4.10 | apv:Apar_1330 | -
ADENYLOSUCCINATE-SYNTHASE-RXN | GTP + L-Aspartate + IMP → Adenylosuccinate + Phosphate + GDP + 2 H+ | cytosol | 6.3.4.4 | apv:Apar_0025 | -
IMP dehydrogenase | H2O + NAD + IMP ⇌ NADH + H+ + XMP | cytosol | 1.1.1.205 | ols:Olsu_1037 | -
Gmp Synthetase | ATP + NH3 + XMP → PPi + AMP + 3 H+ + GMP | cytosol | 6.3.4.1, 6.3.5.2 | ols:Olsu_0201 | -
Guanylate Kinase | ATP + H+ + GMP ⇌ ADP + GDP | cytosol | 2.7.4.8 | plan:A1s21148_03735 or ols:Olsu_0986 | -
5'-AMP nucleotidase | H2O + GMP ⇌ Phosphate + Guanosine | cytosol | 3.1.3.5 | gpa:GPA_27650 | -
Guanosine ribohydrolase | Guanosine + H2O ⇌ Guanine + beta-D-Ribofuranose | cytosol | 3.2.2.1 | ppe:PEPE_0161 | -
Diphosphate 5-Phospho-Alpha-D-Ribosyltransferase | Guanine + PRPP → GMP + PPi + H+ | cytosol | 2.4.2.22, 2.4.2.7, 2.4.2.8 | syf:Synpcc7942_2454 or ols:Olsu_0942 or fpei:C4N17_01020 or ols:Olsu_0092 | -
Inosinase | Inosine + H2O ⇌ HYXN + beta-D-Ribofuranose | cytosol | 3.2.2.1, 3.2.2.2 | ppe:PEPE_0161 | -
Adenine aminohydrolase | H2O + H+ + Adenine ⇌ HYXN + NH3 | cytosol | 3.5.4.2 | lkl:DKL58_08145 | -
Hypoxanthine Phosphoribosyltransferase | PRPP + HYXN → PPi + H+ + IMP | cytosol | 2.4.2.8 | ols:Olsu_0092 | -
5'-AMP nucleotidase | H2O + IMP ⇌ Phosphate + Inosine | cytosol | 3.1.3.5, 3.1.3.99 | gpa:GPA_27650 | -
N-Ribosyladenine Ribohydrolase | Adenosine + H2O ⇌ Adenine + beta-D-Ribofuranose | cytosol | 3.2.2.1, 3.2.2.7 | ppe:PEPE_0161 | -
ADENPRIBOSYLTRAN-RXN | PRPP + Adenine → PPi + AMP + H+ | cytosol | 2.4.2.7, 2.4.2.8 | syf:Synpcc7942_2454 or ols:Olsu_0942 or fpei:C4N17_01020 or ols:Olsu_0092 | -
GMP synthase | H2O + ATP + L-Glutamine + XMP → PPi + AMP + L-Glutamate + 3 H+ + GMP | cytosol | 6.3.5.2 | ols:Olsu_0201 | -
Xanthosine 5'-Phosphate Phosphohydrolase | H2O + XMP → Phosphate + Xanthosine | cytosol | 3.1.3.5 | gpa:GPA_27650 | -
RXN0-363 | Xanthosine + H2O ⇌ XAN + D-Ribose | cytosol | 3.2.2.1, 3.2.2.8 | ppe:PEPE_0161 | -
Xmp:Pyrophosphate Phosphoribosyltransferase | PRPP + XAN → PPi + H+ + XMP | cytosol | 2.4.2.22, 2.4.2.8 | ols:Olsu_0092 | -
Adenylate Cyclase, Nucleus | ATP → cAMP + PPi + H+ | cytosol | 4.6.1.1 | age:AA314_05777 or lfs:HFV01_24045 or bof:FQV39_14950 or swi:Swit_1235 or ter:Tery_3412 or aba:Acid345_2395 or sper:EW093_04335 | -
Guanylate Cyclase, Nucleus | GTP → cGMP + PPi + H+ | cytosol | 4.6.1.1, 4.6.1.2 | age:AA314_05777 or lfs:HFV01_24045 or bof:FQV39_14950 or swi:Swit_1235 or ter:Tery_3412 or aba:Acid345_2395 or sper:EW093_04335 | -
3.6.4.9-RXN | H2O + ATP → ADP + Phosphate + H+ | cytosol | 3.6.1.15, 3.6.1.3, 3.6.1.5 | panp:PSNIH2_02360 or srg:XF24_00633 or ols:Olsu_1341 or saf:SULAZ_1426 or dvl:Dvul_0060 or pcj:CUJ87_27605 | -
GTP diphosphohydrolase (diphosphate-forming) | H2O + GTP → PPi + 2 H+ + GMP | cytosol | 3.6.1.19, 3.6.1.8 | panp:PSNIH2_02360 or apv:Apar_0166 or gct:GC56T3_0826 | -
Inosine 5'-triphosphate pyrophosphohydrolase | ITP + H2O → IMP + PPi + 2 H+ | cytosol | 3.6.1.-, 3.6.1.19, 3.6.1.8 | panp:PSNIH2_02360 or apv:Apar_0166 or gct:GC56T3_0826 | -
ATP Pyrophosphatase | H2O + ATP → PPi + AMP + 2 H+ | cytosol | 3.6.1.8 | panp:PSNIH2_02360 | -
Sulfate Adenylyltransferase | APS + PPi → ATP + Sulfate | cytosol | 2.7.7.4 | ssam:E3D00_04020 or aoz:HUE56_19560 or nio:NITINOP_1277 or cfk:CFRA_10750 or ckl:CKL_1795 | -
Adenylylsulfate Kinase | ATP + APS ⇌ 3-phosphoadenylylsulfate + ADP + H+ | cytosol | 2.7.1.25 | ssam:E3D00_04020 or aoz:HUE56_19560 or nio:NITINOP_1277 | -
Adp-Ribose Pyrophosphatase | ADPribose + H2O → AMP + 2 H+ + ribose-5-phosphate | cytosol | 3.6.1.-, 3.6.1.13, 3.6.1.21 | olo:ADJ70_05910 | -
2'-Deoxyguanosine 5'-diphosphate:oxidized-thioredoxin | GDP + trdrd ⇌ H2O + dGDP + trdox | cytosol | 1.17.4.1 | aur:HMPREF9243_0733 or acg:AWM71_02300 or marm:YQ22_01685 or pml:ATP_00187 | -
Dgmp Phosphotransferase | dGMP + ATP + H+ ⇌ dGDP + ADP | cytosol | 2.7.4.12, 2.7.4.8 | plan:A1s21148_03735 or ols:Olsu_0986 | -
dATP:pyruvate O2-phosphotransferase | Phosphoenolpyruvate + H+ + dGDP ⇌ Pyruvate + dGTP | cytosol | 2.7.1.40 | ols:Olsu_0549 | -
GTP:pyruvate 2-O-phosphotransferase | GDP + Phosphoenolpyruvate + H+ ⇌ Pyruvate + GTP | cytosol | 2.7.1.40 | ols:Olsu_0549 | -
dATP:pyruvate 2-O-phosphotransferase | Phosphoenolpyruvate + H+ + dADP ⇌ dATP + Pyruvate | cytosol | 2.7.1.40 | ols:Olsu_0549 | -
2'-Deoxyguanosine 5'-triphosphate diphosphohydrolase | dGTP + H2O → PPi + 2 H+ + dGMP | cytosol | 3.6.1.-, 3.6.1.19 | apv:Apar_0166 or gct:GC56T3_0826 | -
2'-Deoxyguanosine 5'-monophosphate phosphohydrolase | H2O + dGMP → Deoxyguanosine + Phosphate | cytosol | 3.1.3.5 | gpa:GPA_27650 | -
dGTP triphosphohydrolase | H2O + dGTP ⇌ Deoxyguanosine + H+ + Triphosphate | cytosol | 3.1.5.1 | olo:ADJ70_09765 | -
2'-Deoxyadenosine 5'-diphosphate:oxidized-thioredoxin | ADP + trdrd ⇌ dADP + H2O + trdox | cytosol | 1.17.4.1 | aur:HMPREF9243_0733 or acg:AWM71_02300 or marm:YQ22_01685 or pml:ATP_00187 | -
Atp:Damp Phosphotransferase | dAMP + ATP + H+ ⇌ ADP + dADP | cytosol | 2.7.4.11, 2.7.4.3 | pcat:Pcatena_02220 | -
ATP:carbamate phosphotransferase | ADP + 2 H+ + Carbamoylphosphate → ATP + CO2 + NH3 | cytosol | 2.7.2.2 | asg:FB03_04675 | -
APS:ATP adenylyltransferase | ATP + APS → AppppA + Sulfate + H+ | cytosol | 2.7.7.53 | mdu:MDUV_43190 | -
ADP:ATP adenylyltransferase | ATP + ADP → Phosphate + H+ + AppppA | cytosol | 2.7.7.53 | mdu:MDUV_43190 | -
Adenylokinase | ATP + AMP + H+ ⇌ 2 ADP | cytosol | 2.7.4.3 | pcat:Pcatena_02220 | -
2'-Deoxyinosine-5'-triphosphate pyrophosphohydrolase | dITP + H2O → dIMP + PPi + 2 H+ | cytosol | 3.6.1.-, 3.6.1.19 | apv:Apar_0166 or gct:GC56T3_0826 | -
XTP pyrophosphohydrolase | XTP + H2O → XMP + PPi + 2 H+ | cytosol | 3.6.1.-, 3.6.1.19, 3.6.1.66 | apv:Apar_0166 or gct:GC56T3_0826 | -
Phosphoribosylaminoimidazole-Succinocarboxamide Synthetase | 5'-Phosphoribosyl-4-carboxy-5-aminoimidazole + ATP + L-Aspartate → SAICAR + ADP + Phosphate + 2 H+ | cytosol | 6.3.2.6 | asan:AWM72_03940 | -
5-carboxyamino-1-(5-phospho-D-ribosyl)imidazole carboxymutase | 5'-Phosphoribosyl-4-carboxy-5-aminoimidazole → 5-phosphoribosyl-5-carboxyaminoimidazole + H+ | cytosol | 5.4.99.18 | asan:AWM72_03950 | -
Glutamine Ribosylpyrophosphate 5-Phosphate Amidotransferase | H2O + L-Glutamine + PRPP → PPi + L-Glutamate + H+ + 5-Phosphoribosylamine | cytosol | 2.4.2.14 | aun:AWM73_05065 | -
Phosphoribosylglycinamide Synthetase | Glycine + 5-Phosphoribosylamine + ATP → GAR + ADP + Phosphate + H+ | cytosol | 6.3.4.13 | apv:Apar_0026 or asan:AWM72_03900 | -
5'-Nucleotidase | H2O + AMP → Phosphate + Adenosine | cytosol | 3.1.3.5 | gpa:GPA_27650 | -
2'-Deoxyadenosine 5'-monophosphate phosphohydrolase | H2O + dAMP → Deoxyadenosine + Phosphate | cytosol | 3.1.3.5 | gpa:GPA_27650 | -

Subsystem: Purine metabolism